Biotin metabolism in Staphylococcus aureus M1083
Subsystem of AGORA2 Staphylococcus aureus M1083, a genome-scale metabolic model of Staphylococcus aureus M1083, version 2.01. It holds 4 reactions and 5 genes.

1. 8-amino-7-oxononanoate synthase, EC 2.3.1.47
   L-alanine + H+ + Pimeloyl-CoA <-> 8-Amino-7-oxononanoate + CO2 + CoA  (cytosol)
   MetaNetX MNXR733

2. adenosylmethionine-8-amino-7-oxononanoate transaminase, EC 2.6.1.62
   8-Amino-7-oxononanoate + S-Adenosyl-L-methionine <-> S-Adenosyl-4-methylthio-2-oxobutanoate + 7,8-Diaminononanoate  (cytosol)
   Genes: 1169264.3.2279.peg
   MetaNetX MNXR700

3. biotin-carboxyl-carrier-protein:carbon-dioxide ligase (ADP-forming)
   Holocarboxylase (biotin covalent bound to Lys residue of apoC) + ATP + Bicarbonate -> ADP + Carboxybiotin-carboxyl-carrier protein + H+ + phosphate  (cytosol)
   Genes: unknown gene and WW3_RS10895 and WW3_RS10900 and WW3_RS10555

4. Biotin synthase, EC 2.8.1.6
   S-Adenosyl-L-methionine + Dethiobiotin + Sulfur -> Biotin + 5-Deoxyadenosine + H+ + L-methionine  (cytosol)
   Genes: 1169264.3.2278.peg
   MetaNetX MNXR81823